Exchange and demand reactions in an organism or community that the file does not name
Subsystem of Lucifera_butyrica_model (morganerobert/Lucifera-Butyrica-GEM), a genome-scale metabolic model of an organism or community that the file does not name. It holds 92 reactions.

Boundary reactions, cytosol, enters the system: Protein biosynthesis.

Boundary reactions, extracellular space, both ways: L-Isoleucine; Oxidized glutathione; Deoxyguanosine; D-Arabinose; fe3; L-Methionine; Methanol; dATP; L-Histidine; Cbl; TTP; NADP; AMP; UMP; CMP; L-Tryptophan; Pyridoxal; PPi; L-Leucine; Nicotinamide ribonucleotide; Fe-enterochlin; CO2; Methane; Co2+; hexadecenoate; Ni2+; L-Serine; D-Glucose; 1,2-Diacyl-sn-glycerol dioctadecanoyl; Na+; Sucrose; Fe2+; L-Proline; L-Glutamine; L-Tyrosine; BIOT; Glycerol; Zn2+; L-Glutamate; Glucose-1-phosphate; Riboflavin; Cu2+; Spermidine; Myristic acid; 5-Aminolevulinate; Folate; Cl-; O2; H2; Enterobactin; Niacin; Formate; L-Arginine; 4-Hydroxybenzoate; BET; dGTP; L-Phenylalanine; H2S2O3; Uracil; Glycine; L-Lysine; Mn2+; H2O; Chorismate; PAN; Ca2+; Thiamin; Chitobiose; Putrescine; Phosphate; L-Aspartate; L-Cysteine; Heme; D-Ribose; Acetoacetate; CoA; NH3; meso-2,6-Diaminopimelate; Deoxycytidine; GTP; L-Lactate; L-Asparagine; L-Threonine; L-Valine; Mg; H+; L-Alanine; K+; ddca; S-Adenosyl-L-methionine.

Boundary reactions, cytosol, leaves the system: Biomass.